Phenylpropanoid biosynthesis in Salmonella enterica subsp enterica serovar Agona str 65 H 72
Subsystem of AGORA2 Salmonella enterica subsp enterica serovar Agona str 65 H 72, a genome-scale metabolic model of Salmonella enterica subsp enterica serovar Agona str 65 H 72, version 2.01. It holds 4 reactions and 2 genes.

- Coniferaldehyde + H2O + NADP+ <-> Ferulate + 2 H+ + NADPH in the cytosol. Coniferyl aldehyde:NADP oxidoreductase, encoded by SA65_RS12310 or WP_000173208.1.
- Coniferaldehyde + H2O + NAD+ <-> Ferulate + 2 H+ + NADH in the cytosol. Coniferyl aldehyde:NAD oxidoreductase, encoded by WP_000173208.1 or SA65_RS12310.
- H2O + NADP+ + Sinapaldehyde <-> 2 H+ + NADPH + Sinapate in the cytosol. sinapoyl aldehyde:NADP oxidoreductase, encoded by SA65_RS12310 or WP_000173208.1.
- H2O + NAD+ + Sinapaldehyde <-> 2 H+ + NADH + Sinapate in the cytosol. sinapoyl aldehyde:NAD oxidoreductase, encoded by WP_000173208.1 or SA65_RS12310.

Genes: SA65_RS12310, WP_000173208.1